Generated by homology with MetaCyc database (JunGeng/Microbiota-D3): pyruvate fermentation to butanol II (engineered)
Organism: Amedibacillus dolichus DSM 3991
4 reactions and 4 genes.

1. butanol dehydrogenase;butyraldehyde reductase (RXN-161)
   butan-1-ol + NAD+ <=> butan-1-al + NADH + H+  (system)
   Genes: EUBDOL_RS03000 [WP_004798344.1]
   Rhea 33199; KEGG R03544

2. acetyl-CoA C-acetyltransferase;acetoacetyl-CoA thiolase;acetyl-CoA acetyltransferase;acetoacetyl-CoA beta-ketothiolase (ACETYL-COA-ACETYLTRANSFER-RXN), EC 2.3.1.9
   2 acetyl-CoA <=> acetoacetyl-CoA + CoA  (system)
   Genes: EUBDOL_RS09115 [WP_004800649.1]
   Rhea 21039; KEGG R00238

3. (S)-3-hydroxybutyryl-CoA dehydrogenase;hydroxybutyryl-coA dehydrogenase;(S)-3-hydroxybutanoyl-CoA dehydrogeanse (RXN-11662), EC 1.1.1.35
   NAD+ + (S)-3-hydroxybutanoyl-CoA <=> acetoacetyl-CoA + NADH + H+  (system)
   Genes: EUBDOL_RS09135 [WP_022420704.1]
   Rhea 30802; KEGG R01975

4. crotonyl-CoA hydratase;(S)-3-hydroxybutanoyl-CoA hydratase;crotonase;(S)-3-hydroxybutanoyl-CoA hydro-lyase (crotonoyl-CoA-forming);3-hydroxybutyryl-CoA dehydratase (RXN-11667), EC 4.2.1.150
   (S)-3-hydroxybutanoyl-CoA <=> crotonyl-CoA + H2O  (system)
   Genes: EUBDOL_RS09140 [WP_004800654.1]
   Rhea 26561; KEGG R03026